Phosphatidylethanolamine Biosynthesis PE(22:6(4Z,7Z,10Z,13Z,16Z,19Z)/20:2(11Z,14Z)) (SMP0015823, PW016695)

Organism: Homo sapiens
Category: Metabolite Pathway / Metabolic

Summary:
Phosphatidylethanolamines (PE) are a class of phospholipids that incorporate a phosphoric acid headgroup into a diacylglycerol backbone. They are the second most abundant phospholipid in eukaryotic cell membranes, and contrary to phosphatidylcholine, it is concentrated with phosphatidylserine in the cell membrane's inner leaflet. In Homo sapiens, there exist two phosphatidylethanolamine biosynthesis pathways. In the visualization, all enzymes that are dark green in colour are membrane-localized. The first pathway synthesizes phosphatidylethanolamine from ethanolamine via the Kennedy pathway. First, the cytosol-localized enzyme choline/ethanolamine kinase catalyzes the conversion of choline into phosphocholine. Second, choline-phosphate cytidylyltransferase, localized to the endoplasmic reticulum membrane, catalyzes the conversion of phosphocholine to CDP-choline. Last, choline/ethanolaminephosphotransferase catalyzes phosphatidylcholine biosynthesis from CDP-choline. It requires either magnesium or manganese ions as cofactors. Phosphatidylethanolamine is also synthesized from phosphatidylserine at the mitochondrial inner membrane by phosphatidylserine decarboxylase. Phosphatidylserine, itself, is synthesized using a base-exchange reaction with phosphatidylcholine. This reaction is catalyzed by phosphatidylserine synthase which is located in the endoplasmic reticulum membrane.

Reactions:
1. Ethanolamine + Adenosine triphosphate => Adenosine diphosphate + Hydrogen Ion + O-Phosphoethanolamine; catalysed by Choline kinase alpha (CHKA); EC 2.7.1.82
2. Cytidine triphosphate + O-Phosphoethanolamine => CDP-Ethanolamine + Pyrophosphate; catalysed by Ethanolamine-phosphate cytidylyltransferase (PCYT2); EC 2.7.7.14
3. CDP-Ethanolamine + DG(22:6(4Z,7Z,10Z,13Z,16Z,19Z)/20:2(11Z,14Z)/0:0) => Cytidine monophosphate + PE(22:6(4Z,7Z,10Z,13Z,16Z,19Z)/20:2(11Z,14Z)); catalysed by Choline/ethanolaminephosphotransferase 1 (CEPT1)
4. PC(22:6(4Z,7Z,10Z,13Z,16Z,19Z)/20:2(11Z,14Z)) + L-Serine => PS(22:6(4Z,7Z,10Z,13Z,16Z,19Z)/20:2(11Z,14Z)) + Choline; catalysed by Phosphatidylserine synthase 1 (PTDSS1); EC 2.7.8.-
5. PS(22:6(4Z,7Z,10Z,13Z,16Z,19Z)/20:2(11Z,14Z)) => PE(22:6(4Z,7Z,10Z,13Z,16Z,19Z)/20:2(11Z,14Z)) + Carbon dioxide; catalysed by Phosphatidylserine decarboxylase proenzyme (PISD)

Linked pathways:
Phosphatidylcholine Biosynthesis via PC(22:6(4Z,7Z,10Z,13Z,16Z,19Z)/20:2(11Z,14Z))

Proteins:
Phosphatidylserine synthase 1 (PTDSS1, P48651); Phosphatidylserine decarboxylase proenzyme (PISD, Q9UG56); Ethanolamine-phosphate cytidylyltransferase (PCYT2, Q99447); Choline/ethanolaminephosphotransferase 1 (CEPT1, Q9Y6K0); Choline kinase alpha (CHKA, P35790)

Metabolites:
Adenosine diphosphate; Adenosine triphosphate; CDP-Ethanolamine; Carbon dioxide; Choline; Cytidine monophosphate; Cytidine triphosphate; DG(22:6(4Z,7Z,10Z,13Z,16Z,19Z)/20:2(11Z,14Z)/0:0); Ethanolamine; Hydrogen Ion; L-Serine; O-Phosphoethanolamine; PC(22:6(4Z,7Z,10Z,13Z,16Z,19Z)/20:2(11Z,14Z)); PE(22:6(4Z,7Z,10Z,13Z,16Z,19Z)/20:2(11Z,14Z)); PS(22:6(4Z,7Z,10Z,13Z,16Z,19Z)/20:2(11Z,14Z)); Pyrophosphate

References:
PMID 22791820, PMID 10893425, PMID 19915674, PMID 1618328, PMID 16554811, PMID 15489334, PMID 9083101, PMID 14702039